One subsystem of 29380.14 (emmamglass/ProbioticsAndWomensHealth), a genome-scale metabolic model of Staphylococcus caprae: 29 reactions and 46 genes.
The model file names no subsystems; reactions are grouped by the subsystem or pathway that their identifiers have in BiGG, VMH, KEGG or MetaCyc, so a group may be only a fragment of its pathway.
Identifiers like scar:DWB96_07135 are KEGG genes, often of other species, which seem to stand in for this genome's matching genes.

1. Protein-N(pai)-phosphohistidine:sugar N(pai)-phosphotransferase, EC 2.7.1.69
   ALPHA-D-GLUCOSE + Protein N-pros-phosphohistidine <=> 6-O-phosphonato-alpha-D-glucopyranose + Protein histidine  (cytosol)
   Genes: scar:DWB96_07135 or scar:DWB96_02090

2. Protein-N(pai)-phosphohistidine:sugar N(pai)-phosphotransferase, EC 2.7.1.69
   Salicin + Protein N-pros-phosphohistidine <=> Salicin-6P + Protein histidine  (cytosol)
   Genes: scar:DWB96_07135

3. Protein-N(pai)-phosphohistidine:sugar N(pai)-phosphotransferase, EC 2.7.1.69
   Ursin + Protein N-pros-phosphohistidine <=> Arbutin-6P + Protein histidine  (cytosol)
   Genes: scar:DWB96_07135

4. ATP:alpha-D-glucose 6-phosphotransferase, EC 2.7.1.1, 2.7.1.2
   ATP + ALPHA-D-GLUCOSE <=> ADP + H+ + 6-O-phosphonato-alpha-D-glucopyranose  (cytosol)
   Genes: scar:DWB96_06575 or mnr:ACZ75_24340

5. RXN-6182, EC 5.3.1.9
   6-O-phosphonato-alpha-D-glucopyranose <=> 6-O-phosphonato-beta-D-fructofuranose  (cytosol)
   Genes: eio:H9L01_02140 or scar:DWB96_09770

6. 6-phosphofructokinase, EC 2.7.1.11
   ATP + 6-O-phosphonato-beta-D-fructofuranose <=> ADP + H+ + 1,6-di-O-phosphonato-beta-D-fructofuranose  (cytosol)
   Genes: scar:DWB96_05900

7. 1,6-Diphosphofructose aldolase, EC 4.1.2.13
   1,6-di-O-phosphonato-beta-D-fructofuranose <=> Glycerone-phosphate + Glyceraldehyde3-phosphate  (cytosol)
   Genes: scar:DWB96_01695 or scar:DWB96_04050

8. Triosephosphate Isomerase, EC 5.3.1.1
   Glyceraldehyde3-phosphate <=> Glycerone-phosphate  (cytosol)
   Genes: scar:DWB96_10335

9. 3-phosphoglyceraldehyde dehydrogenase, EC 1.2.1.12, 1.2.1.59
   NAD + Phosphate + Glyceraldehyde3-phosphate <=> NADH + H+ + 1,3-Bisphospho-D-glycerate  (cytosol)
   Genes: scar:DWB96_10345 or scar:DWB96_05950

10. 3-PGK, EC 2.7.2.3
   ATP + 3-Phosphoglycerate <=> ADP + 1,3-Bisphospho-D-glycerate  (cytosol)
   Genes: scar:DWB96_10340

11. D-fructose 1,6-diphosphatase, EC 3.1.3.11
   H2O + 1,6-di-O-phosphonato-beta-D-fructofuranose <=> Phosphate + 6-O-phosphonato-beta-D-fructofuranose  (cytosol)
   Genes: scar:DWB96_02270

12. ALCOHOL-DEHYDROG-RXN, EC 1.1.1.1, 1.1.1.71
   Ethanol + NAD <=> Acetaldehyde + NADH + H+  (cytosol)
   Genes: std:SPPN_10495 or reh:H16_B1699 or bmyo:BG05_2495 or ene:ENT_01630

13. Aldehyde Dehydrogenase, Putative (Aldh), EC 1.2.1.3, 1.2.1.5
   H2O + NAD + Acetaldehyde <=> NADH + Acetate + 2 H+  (cytosol)
   Genes: scar:DWB96_04065 or scar:DWB96_04715 or scar:DWB96_02235 or sld:T261_0279

14. Acetyl-Coa Synthetase, EC 6.2.1.1
   ATP + CoA + Acetate => PPi + AMP + Acetyl-CoA + H+  (cytosol)
   Genes: scar:DWB96_05725 or lok:Loa_02491 or scar:DWB96_01650

15. DIHYDLIPACETRANS-RXN, EC 2.3.1.12
   Acetyl-CoA + Dihydrolipoamide <=> CoA + S-Acetyldihydrolipoamide  (cytosol)
   Genes: scar:DWB96_09210

16. 2-(alpha-Hydroxyethyl)thiamine diphosphate:lipoamide, EC 1.2.4.1
   Lipoamide + 2-Hydroxyethyl-ThPP <=> TPP + S-Acetyldihydrolipoamide  (cytosol)
   Genes: scar:DWB96_09215 or scar:DWB96_09220

17. pyruvate dehydrogenase E1 component alpha subunit, EC 1.2.4.1, 2.2.1.6, 4.1.1.1
   Pyruvate + TPP + H+ => CO2 + 2-Hydroxyethyl-ThPP  (cytosol)
   Genes: scar:DWB96_04390 or scar:DWB96_09215 or scar:DWB96_01765 or scar:DWB96_04395 or scar:DWB96_09220

18. pyruvate synthase, EC 1.2.7.-, 1.2.7.1
   CoA + Pyruvate + 2 Oxidizedferredoxin <=> CO2 + Acetyl-CoA + H+ + 2 Reducedferredoxin  (cytosol)
   Genes: scar:DWB96_07940 or scar:DWB96_07935

19. (S)-Lactate:NAD+ oxidoreductase, EC 1.1.1.27
   L-Lactate + NAD <=> NADH + Pyruvate + H+  (cytosol)
   Genes: scar:DWB96_01760

20. ATP:pyruvate 2-O-phosphotransferase, EC 2.7.1.40
   ADP + Phosphoenolpyruvate + H+ <=> ATP + Pyruvate  (cytosol)
   Genes: scar:DWB96_05905

21. ATP:oxaloacetate carboxy-lyase (transphosphorylating), EC 4.1.1.49
   ATP + Oxaloacetate <=> ADP + CO2 + Phosphoenolpyruvate  (cytosol)
   Genes: scar:DWB96_05480

22. 14-3-2-protein, EC 4.2.1.11
   2-Phospho-D-glycerate <=> Phosphoenolpyruvate + H2O  (cytosol)
   Genes: scar:DWB96_10325

23. 2-Phospho-D-glycerate 2,3-phosphomutase, EC 5.4.2.1, 5.4.2.11, 5.4.2.12
   3-Phosphoglycerate <=> 2-Phospho-D-glycerate  (cytosol)
   Genes: scar:DWB96_12580 or scar:DWB96_02610 or scar:DWB96_10330 or strs:SSAL8618_05235

24. Phosphoglucomutase, EC 5.4.2.2, 5.4.2.5
   Glucose-1-phosphate <=> D-glucose-6-phosphate  (cytosol)
   Genes: scar:DWB96_09415 or stur:STURON_00823

25. Glucose-6-Phosphate Isomerase, EC 5.1.3.15, 5.3.1.9
   D-glucose-6-phosphate <=> beta-D-Glucose 6-phosphate  (cytosol)
   Genes: eio:H9L01_02140 or scar:DWB96_09770

26. Glucokinase, EC 2.7.1.1, 2.7.1.2
   ATP + beta-D-Glucose <=> ADP + H+ + beta-D-Glucose 6-phosphate  (cytosol)
   Genes: scar:DWB96_06575 or mnr:ACZ75_24340

27. Glucose-6-Phosphate Isomerase, EC 5.3.1.9
   beta-D-Glucose 6-phosphate <=> D-fructose-6-phosphate  (cytosol)
   Genes: eio:H9L01_02140 or scar:DWB96_09770

28. Enzyme N6-(Dihydrolipoyl)Lysine:Nad+ Oxidoreductase; Dihydrolipoyl Dehydrogenase, EC 1.8.1.4
   NAD + Dihydrolipoamide-E <=> NADH + H+ + Enzyme N6-(lipoyl)lysine  (cytosol)
   Genes: scar:DWB96_06740 or scar:DWB96_09205

29. Aldose 1-epimerase, EC 5.1.3.3
   D-Glucose <=> beta-D-Glucose  (cytosol)
   Genes: scar:DWB96_03050

Subsystem: Glycolysis / Gluconeogenesis